1,4-dichlorobenzene degradation in an organism or community that the file does not name
Subsystem of ecoli_k12_genome (kshitijtandon/fisabio-gapseq-workshop), a genome-scale metabolic model of an organism or community that the file does not name. It holds 17 reactions and 10 genes.

1. 4-Carboxymethylenebut-2-en-4-olide lactonohydrolase, EC 3.1.1.45
   H2O + 4-Carboxymethylenebut-2-en-4-olide → H+ + Maleylacetate  (cytosol)
   Genes: YP_026268.1

2. 3-oxoadipate:NAD+ oxidoreductase, EC 1.3.1.32
   H+ + NADH + Maleylacetate → NAD + 3-Oxoadipate  (cytosol)
   Genes: NP_414846.1 or NP_415816.1 or NP_415903.4 or NP_415933.1 or NP_415961.1 or NP_416042.2 or NP_417147.1 or NP_418045.4

3. 3-oxoadipate:NADP+ oxidoreductase, EC 1.3.1.32
   H+ + NADPH + Maleylacetate → NADP + 3-Oxoadipate  (cytosol)
   Genes: NP_414846.1 or NP_415816.1 or NP_415903.4 or NP_415933.1 or NP_415961.1 or NP_416042.2 or NP_417147.1 or NP_418045.4

4. 5-fluoromuconolactone lactonohydrolase, EC 3.1.1.45
   H2O + 5-Fluoromuconolactone ⇌ 2 H+ + Maleylacetate + F-  (cytosol)
   Genes: YP_026268.1

5. 4-fluoromuconolactone lactonohydrolase, EC 3.1.1.45
   H2O + 4-Fluoromuconolactone ⇌ 2 H+ + Maleylacetate + F-  (cytosol)
   Genes: YP_026268.1

6. Protoanemonin lactonohydrolase, EC 3.1.1.45
   H2O + Protoanemonin → H+ + cis-Acetylacrylate  (cytosol)
   Genes: YP_026268.1

7. rxn03801, EC 3.1.1.45
   H2O + cis-2-Chlorodienelactone → H+ + 2-Chloromaleylacetate  (cytosol)
   Genes: YP_026268.1

8. cis-1,2-dihydrobenzene-1,2-diol:NAD+ oxidoreductase, EC 1.3.1.19
   NAD + 3,4,6-Trichloro-cis-1,2-dihydroxycyclohexa-3,5-diene → H+ + NADH + 3,4,6-Trichlorocatechol  (cytosol)
   Genes: NP_417036.1

9. 4-carboxymethylenebut-2-en-4-olide lactonohydrolase, EC 3.1.1.45
   H2O + 2,5-Dichloro-carboxymethylenebut-2-en-4-olide → H+ + 2,5-Dichloro-4-oxohex-2-enedioate  (cytosol)
   Genes: YP_026268.1

10. 4-carboxymethylenebut-2-en-4-olide lactonohydrolase, EC 3.1.1.45
   H2O + trans-4-Carboxymethylenebut-2-en-4-olide → H+ + Maleylacetate  (cytosol)
   Genes: YP_026268.1

11. cis-1,2-dihydrobenzene-1,2-diol:NAD+ oxidoreductase, EC 1.3.1.19
   NAD + 3-Chloro-cis-1,2-dihydroxycyclohexa-3,5-diene ⇌ H+ + NADH + 3-Chlorocatechol  (cytosol)
   Genes: NP_417036.1

12. 2,3,5-trichlorodienelactone lactonohydrolase, EC 3.1.1.45
   H2O + 2,3,5-Trichlorodienelactone → H+ + 2,3,5-Trichloromaleylacetate  (cytosol)
   Genes: YP_026268.1

13. dienelactone hydrolase, EC 3.1.1.45
   H2O + 3-Chloro-2-methyldienelactone → H+ + 3-Chloro-2-methylmaleylacetate  (cytosol)
   Genes: YP_026268.1

14. dienelactone hydrolase, EC 3.1.1.45
   H2O + 2-Chloro-5-methyl-cis-dienelactone → H+ + 2-Chloro-5-methylmaleylacetate  (cytosol)
   Genes: YP_026268.1

15. maleylacetate reductase, EC 1.3.1.32
   H+ + NADH + 5-Methylmaleylacetate → NAD + 2-Methyl-3-oxoadipate  (cytosol)
   Genes: NP_414846.1 or NP_415816.1 or NP_415903.4 or NP_415933.1 or NP_415961.1 or NP_416042.2 or NP_417147.1 or NP_418045.4

16. RXN-9854, EC 1.3.1.119
   NAD + (1R,2S)-3,5-dichlorocyclohexa-3,5-diene-1,2-diol → H+ + NADH + 3,5-Dichlorocatechol  (cytosol)
   Genes: NP_417036.1

17. RXN-9879, EC 1.3.1.119
   NAD + (1R,2S)-3,4-dichlorocyclohexa-3,5-diene-1,2-diol → H+ + NADH + 3,4-dichlorocatechol  (cytosol)
   Genes: NP_417036.1

Genes: NP_414846.1, NP_415816.1, NP_415903.4, NP_415933.1, NP_415961.1, NP_416042.2, NP_417147.1, NP_418045.4, YP_026268.1, NP_417036.1